A KEGG organism pathway
Organism: Actinobacillus pleuropneumoniae AP76 (serotype 7) (Prokaryotes > Bacteria > other Gammaproteobacteria > Actinobacillus)
Genes are placed on KEGG's reference pathway by orthology. The organism may not use every step.

Reactions:
* D-Glucose 1-phosphate => dTDP-glucose. dTTP + D-Glucose 1-phosphate <=> Diphosphate + dTDP-glucose (R02328, EC 2.7.7.24). Catalysed by glucose-1-phosphate thymidylyltransferase: rmlA (APP7_1472).
* dTDP-glucose => dTDP-4-oxo-6-deoxy-D-glucose. dTDP-glucose <=> dTDP-4-oxo-6-deoxy-D-glucose + H2O (R06513, EC 4.2.1.46). Catalysed by dTDP-glucose 4,6-dehydratase: rfbB1 (APP7_1471).

This pathway is Acarbose and validamycin biosynthesis - Actinobacillus pleuropneumoniae AP76 (serotype 7).
KEGG pathway apa00525
Class: Metabolism > Biosynthesis of other secondary metabolites
